blankName (saracardoso/Metabolic_Models): Transport reactions (part 17 of 22)
Organism: Homo sapiens
4034 reactions and 586 genes.

3007. Transport of AspAsnGlu, Extracellular (MAR10775)
   H+ [extracellular] + Aspartyl-Asparaginyl-Glutamate [extracellular] -> H+ [cytosol] + Aspartyl-Asparaginyl-Glutamate [cytosol]
   Genes: SLC15A1 or SLC15A2 Closed in the default model.

3008. Transport of AspGlu, Extracellular (MAR10776)
   H+ [extracellular] + Aspartyl-Glutamate [extracellular] -> H+ [cytosol] + Aspartyl-Glutamate [cytosol]
   Genes: SLC15A1 or SLC15A2 Closed in the default model.

3009. Transport of AspGluPro, Extracellular (MAR10777)
   H+ [extracellular] + Aspartyl-Glutamyl-Proline [extracellular] -> H+ [cytosol] + Aspartyl-Glutamyl-Proline [cytosol]
   Genes: SLC15A1 or SLC15A2 Closed in the default model.

3010. Transport of AspGluTrp, Extracellular (MAR10778)
   H+ [extracellular] + Aspartyl-Glutamyl-Tryptophan [extracellular] -> H+ [cytosol] + Aspartyl-Glutamyl-Tryptophan [cytosol]
   Genes: SLC15A1 or SLC15A2 Closed in the default model.

3011. Transport of AspHisCys, Extracellular (MAR10779)
   H+ [extracellular] + Aspartyl-Histidyl-Cysteine [extracellular] -> H+ [cytosol] + Aspartyl-Histidyl-Cysteine [cytosol]
   Genes: SLC15A1 or SLC15A2 Closed in the default model.

3012. Transport of AspHisPro, Extracellular (MAR10780)
   H+ [extracellular] + Aspartyl-Histidyl-Proline [extracellular] -> H+ [cytosol] + Aspartyl-Histidyl-Proline [cytosol]
   Genes: SLC15A1 or SLC15A2 Closed in the default model.

3013. Transport of AspLysGlu, Extracellular (MAR10781)
   H+ [extracellular] + Aspartyl-Lysyl-Glutamate [extracellular] -> H+ [cytosol] + Aspartyl-Lysyl-Glutamate [cytosol]
   Genes: SLC15A1 or SLC15A2 Closed in the default model.

3014. Transport of AspLysHis, Extracellular (MAR10782)
   H+ [extracellular] + Aspartyl-Lysyl-Histidine [extracellular] -> H+ [cytosol] + Aspartyl-Lysyl-Histidine [cytosol]
   Genes: SLC15A1 or SLC15A2 Closed in the default model.

3015. Transport of AspMetAsp, Extracellular (MAR10783)
   H+ [extracellular] + Aspartyl-Methionyl-Aspartate [extracellular] -> H+ [cytosol] + Aspartyl-Methionyl-Aspartate [cytosol]
   Genes: SLC15A1 or SLC15A2 Closed in the default model.

3016. Transport of AspProLys, Extracellular (MAR10784)
   H+ [extracellular] + Aspartyl-Prolyl-Lysine [extracellular] -> H+ [cytosol] + Aspartyl-Prolyl-Lysine [cytosol]
   Genes: SLC15A1 or SLC15A2 Closed in the default model.

3017. Transport of AspValAsn, Extracellular (MAR10785)
   H+ [extracellular] + Aspartyl-Valyl-Asparagine [extracellular] -> H+ [cytosol] + Aspartyl-Valyl-Asparagine [cytosol]
   Genes: SLC15A1 or SLC15A2 Closed in the default model.

3018. Transport of CysAsnMet, Extracellular (MAR10786)
   H+ [extracellular] + Cystyl-Asparaginyl-Methionine [extracellular] -> H+ [cytosol] + Cystyl-Asparaginyl-Methionine [cytosol]
   Genes: SLC15A1 or SLC15A2 Closed in the default model.

3019. Transport of CysAspPhe, Extracellular (MAR10787)
   H+ [extracellular] + Cystyl-Aspartyl-Phenylalanine [extracellular] -> H+ [cytosol] + Cystyl-Aspartyl-Phenylalanine [cytosol]
   Genes: SLC15A1 or SLC15A2 Closed in the default model.

3020. Transport of CysCys, Extracellular (MAR10788)
   H+ [extracellular] + Cystyl-Cysteine [extracellular] -> H+ [cytosol] + Cystyl-Cysteine [cytosol]
   Genes: SLC15A1 or SLC15A2 Closed in the default model.

3021. Transport of CysGlnMet, Extracellular (MAR10789)
   H+ [extracellular] + Cystyl-Glutaminyl-Methionine [extracellular] -> H+ [cytosol] + Cystyl-Glutaminyl-Methionine [cytosol]
   Genes: SLC15A1 or SLC15A2 Closed in the default model.

3022. Transport of CysGluHis, Extracellular (MAR10790)
   H+ [extracellular] + Cystyl-Glutamyl-Histidine [extracellular] -> H+ [cytosol] + Cystyl-Glutamyl-Histidine [cytosol]
   Genes: SLC15A1 or SLC15A2 Closed in the default model.

3023. Transport of CysGluTrp, Extracellular (MAR10791)
   H+ [extracellular] + Cystyl-Glutamyl-Tryptophan [extracellular] -> H+ [cytosol] + Cystyl-Glutamyl-Tryptophan [cytosol]
   Genes: SLC15A1 or SLC15A2 Closed in the default model.

3024. Transport of CysLeuThr, Extracellular (MAR10792)
   H+ [extracellular] + Cystyl-Leucyl-Threonine [extracellular] -> H+ [cytosol] + Cystyl-Leucyl-Threonine [cytosol]
   Genes: SLC15A1 or SLC15A2 Closed in the default model.

3025. Transport of CysSerMet, Extracellular (MAR10793)
   H+ [extracellular] + Cystyl-Seryl-Methionine [extracellular] -> H+ [cytosol] + Cystyl-Seryl-Methionine [cytosol]
   Genes: SLC15A1 or SLC15A2 Closed in the default model.

3026. Transport of CystyrAsn, Extracellular (MAR10794)
   H+ [extracellular] + Cystyl-Tyrosyl-Asparagine [extracellular] -> H+ [cytosol] + Cystyl-Tyrosyl-Asparagine [cytosol]
   Genes: SLC15A1 or SLC15A2 Closed in the default model.

3027. Transport of GlnAsnGln, Extracellular (MAR10795)
   H+ [extracellular] + Glutaminyl-Asparaginyl-Glutamine [extracellular] -> H+ [cytosol] + Glutaminyl-Asparaginyl-Glutamine [cytosol]
   Genes: SLC15A1 or SLC15A2 Closed in the default model.

3028. Transport of GlnHisHis, Extracellular (MAR10796)
   H+ [extracellular] + Glutaminyl-Histidyl-Histidine [extracellular] -> H+ [cytosol] + Glutaminyl-Histidyl-Histidine [cytosol]
   Genes: SLC15A1 or SLC15A2 Closed in the default model.

3029. Transport of GlnHisLys, Extracellular (MAR10797)
   H+ [extracellular] + Glutaminyl-Histidyl-Lysine [extracellular] -> H+ [cytosol] + Glutaminyl-Histidyl-Lysine [cytosol]
   Genes: SLC15A1 or SLC15A2 Closed in the default model.

3030. Transport of GlnLysLys, Extracellular (MAR10798)
   H+ [extracellular] + Glutaminyl-Lysyl-Lysine [extracellular] -> H+ [cytosol] + Glutaminyl-Lysyl-Lysine [cytosol]
   Genes: SLC15A1 or SLC15A2 Closed in the default model.

3031. Transport of GlnLysTrp, Extracellular (MAR10799)
   H+ [extracellular] + Glutaminyl-Lysyl-Tryptophan [extracellular] -> H+ [cytosol] + Glutaminyl-Lysyl-Tryptophan [cytosol]
   Genes: SLC15A1 or SLC15A2 Closed in the default model.

3032. Transport of GlnProGlu, Extracellular (MAR10800)
   H+ [extracellular] + Glutaminyl-Prolyl-Glutamate [extracellular] -> H+ [cytosol] + Glutaminyl-Prolyl-Glutamate [cytosol]
   Genes: SLC15A1 or SLC15A2 Closed in the default model.

3033. Transport of GlnTrpGlu, Extracellular (MAR10801)
   H+ [extracellular] + Glutaminyl-Tryptophanyl-Glutamate [extracellular] -> H+ [cytosol] + Glutaminyl-Tryptophanyl-Glutamate [cytosol]
   Genes: SLC15A1 or SLC15A2 Closed in the default model.

3034. Transport of GlntyrLeu, Extracellular (MAR10802)
   H+ [extracellular] + Glutaminyl-Tyrosyl-Leucine [extracellular] -> H+ [cytosol] + Glutaminyl-Tyrosyl-Leucine [cytosol]
   Genes: SLC15A1 or SLC15A2 Closed in the default model.

3035. Transport of GluArgLeu, Extracellular (MAR10803)
   H+ [extracellular] + Glutaminyl-Arginyl-Leucine [extracellular] -> H+ [cytosol] + Glutaminyl-Arginyl-Leucine [cytosol]
   Genes: SLC15A1 or SLC15A2 Closed in the default model.

3036. Transport of GluAsnLeu, Extracellular (MAR10804)
   H+ [extracellular] + Glutaminyl-Asparaginyl-Leucine [extracellular] -> H+ [cytosol] + Glutaminyl-Asparaginyl-Leucine [cytosol]
   Genes: SLC15A1 or SLC15A2 Closed in the default model.

3037. Transport of GluGlu, Extracellular (MAR10805)
   H+ [extracellular] + Glutamyl-Glutamate [extracellular] -> H+ [cytosol] + Glutamyl-Glutamate [cytosol]
   Genes: SLC15A1 or SLC15A2 Closed in the default model.

3038. Transport of GluIleLys, Extracellular (MAR10806)
   H+ [extracellular] + Glutamyl-Isoleucyl-Lysine [extracellular] -> H+ [cytosol] + Glutamyl-Isoleucyl-Lysine [cytosol]
   Genes: SLC15A1 or SLC15A2 Closed in the default model.

3039. Transport of GluLeu, Extracellular (MAR10807)
   H+ [extracellular] + Glutamyl-Leucine [extracellular] -> H+ [cytosol] + Glutamyl-Leucine [cytosol]
   Genes: SLC15A1 or SLC15A2 Closed in the default model.

3040. Transport of GluMet, Extracellular (MAR10808)
   H+ [extracellular] + Glutamyl-Methionine [extracellular] -> H+ [cytosol] + Glutamyl-Methionine [cytosol]
   Genes: SLC15A1 or SLC15A2 Closed in the default model.

3041. Transport of GluMetHis, Extracellular (MAR10809)
   H+ [extracellular] + Glutamyl-Methioninyl-Histidine [extracellular] -> H+ [cytosol] + Glutamyl-Methioninyl-Histidine [cytosol]
   Genes: SLC15A1 or SLC15A2 Closed in the default model.

3042. Transport of GluThr, Extracellular (MAR10810)
   H+ [extracellular] + Glutamyl-Threonine [extracellular] -> H+ [cytosol] + Glutamyl-Threonine [cytosol]
   Genes: SLC15A1 or SLC15A2 Closed in the default model.

3043. Transport of GluThrLys, Extracellular (MAR10811)
   H+ [extracellular] + Glutamyl-Threonyl-Lysine [extracellular] -> H+ [cytosol] + Glutamyl-Threonyl-Lysine [cytosol]
   Genes: SLC15A1 or SLC15A2 Closed in the default model.

3044. Transport of GluTrpAla, Extracellular (MAR10812)
   H+ [extracellular] + Glutamyl-Tryptophanyl-Alanine [extracellular] -> H+ [cytosol] + Glutamyl-Tryptophanyl-Alanine [cytosol]
   Genes: SLC15A1 or SLC15A2 Closed in the default model.

3045. Transport of GlyHisAsn, Extracellular (MAR10813)
   H+ [extracellular] + Glycyl-Histidyl-Asparagine [extracellular] -> H+ [cytosol] + Glycyl-Histidyl-Asparagine [cytosol]
   Genes: SLC15A1 or SLC15A2 Closed in the default model.

3046. Transport of GlyHisLys, Extracellular (MAR10814)
   H+ [extracellular] + Glycyl-Histidyl-Lysine [extracellular] -> H+ [cytosol] + Glycyl-Histidyl-Lysine [cytosol]
   Genes: SLC15A1 or SLC15A2 Closed in the default model.

3047. Transport of GlyLysCys, Extracellular (MAR10815)
   H+ [extracellular] + Glycyl-Lysyl-Cysteine [extracellular] -> H+ [cytosol] + Glycyl-Lysyl-Cysteine [cytosol]
   Genes: SLC15A1 or SLC15A2 Closed in the default model.

3048. Transport of GlyLysPhe, Extracellular (MAR10816)
   H+ [extracellular] + Glycyl-Lysyl-Phenylalanine [extracellular] -> H+ [cytosol] + Glycyl-Lysyl-Phenylalanine [cytosol]
   Genes: SLC15A1 or SLC15A2 Closed in the default model.

3049. Transport of GlytyrLys, Extracellular (MAR10817)
   H+ [extracellular] + Glycyl-Tyrosyl-Lysine [extracellular] -> H+ [cytosol] + Glycyl-Tyrosyl-Lysine [cytosol]
   Genes: SLC15A1 or SLC15A2 Closed in the default model.

3050. Transport of GlyValHis, Extracellular (MAR10818)
   H+ [extracellular] + Glycyl-Valyl-Histidine [extracellular] -> H+ [cytosol] + Glycyl-Valyl-Histidine [cytosol]
   Genes: SLC15A1 or SLC15A2 Closed in the default model.

3051. Transport of HisArgCys, Extracellular (MAR10819)
   H+ [extracellular] + Histidyl-Arginyl-Cysteine [extracellular] -> H+ [cytosol] + Histidyl-Arginyl-Cysteine [cytosol]
   Genes: SLC15A1 or SLC15A2 Closed in the default model.

3052. Transport of HisArgSer, Extracellular (MAR10820)
   H+ [extracellular] + Histidyl-Arginyl-Serine [extracellular] -> H+ [cytosol] + Histidyl-Arginyl-Serine [cytosol]
   Genes: SLC15A1 or SLC15A2 Closed in the default model.

3053. Transport of HisAsp, Extracellular (MAR10821)
   H+ [extracellular] + Histidyl-Aspartate [extracellular] -> H+ [cytosol] + Histidyl-Aspartate [cytosol]
   Genes: SLC15A1 or SLC15A2 Closed in the default model.

3054. Transport of HisCysCys, Extracellular (MAR10822)
   H+ [extracellular] + Histidyl-Cystyl-Cysteine [extracellular] -> H+ [cytosol] + Histidyl-Cystyl-Cysteine [cytosol]
   Genes: SLC15A1 or SLC15A2 Closed in the default model.

3055. Transport of HisGlnAla, Extracellular (MAR10823)
   H+ [extracellular] + Histidyl-Glutaminyl-Alanine [extracellular] -> H+ [cytosol] + Histidyl-Glutaminyl-Alanine [cytosol]
   Genes: SLC15A1 or SLC15A2 Closed in the default model.

3056. Transport of HisGlu, Extracellular (MAR10824)
   H+ [extracellular] + Histidyl-Glutamate [extracellular] -> H+ [cytosol] + Histidyl-Glutamate [cytosol]
   Genes: SLC15A1 or SLC15A2 Closed in the default model.

3057. Transport of HisGluGln, Extracellular (MAR10825)
   H+ [extracellular] + Histidyl-Glutamyl-Glutamine [extracellular] -> H+ [cytosol] + Histidyl-Glutamyl-Glutamine [cytosol]
   Genes: SLC15A1 or SLC15A2 Closed in the default model.

3058. Transport of HisGlyLys, Extracellular (MAR10826)
   H+ [extracellular] + Histidyl-Lysyl-Lysine [extracellular] -> H+ [cytosol] + Histidyl-Lysyl-Lysine [cytosol]
   Genes: SLC15A1 or SLC15A2 Closed in the default model.

3059. Transport of HisHisLys, Extracellular (MAR10827)
   H+ [extracellular] + Histidyl-Histidyl-Lysine [extracellular] -> H+ [cytosol] + Histidyl-Histidyl-Lysine [cytosol]
   Genes: SLC15A1 or SLC15A2 Closed in the default model.

3060. Transport of HisLysAla, Extracellular (MAR10828)
   H+ [extracellular] + Histidyl-Lysyl-Alanine [extracellular] -> H+ [cytosol] + Histidyl-Lysyl-Alanine [cytosol]
   Genes: SLC15A1 or SLC15A2 Closed in the default model.

3061. Transport of HisLysGlu, Extracellular (MAR10829)
   H+ [extracellular] + Histidyl-Lysyl-Glutamate [extracellular] -> H+ [cytosol] + Histidyl-Lysyl-Glutamate [cytosol]
   Genes: SLC15A1 or SLC15A2 Closed in the default model.

3062. Transport of HisLysIle, Extracellular (MAR10830)
   H+ [extracellular] + Histidyl-Lysyl-Isoleucine [extracellular] -> H+ [cytosol] + Histidyl-Lysyl-Isoleucine [cytosol]
   Genes: SLC15A1 or SLC15A2 Closed in the default model.

3063. Transport of HisLysThr, Extracellular (MAR10831)
   H+ [extracellular] + Histidyl-Lysyl-Threonine [extracellular] -> H+ [cytosol] + Histidyl-Lysyl-Threonine [cytosol]
   Genes: SLC15A1 or SLC15A2 Closed in the default model.

3064. Transport of HisLysVal, Extracellular (MAR10832)
   H+ [extracellular] + Histidyl-Lysyl-Valine [extracellular] -> H+ [cytosol] + Histidyl-Lysyl-Valine [cytosol]
   Genes: SLC15A1 or SLC15A2 Closed in the default model.

3065. Transport of HisMet, Extracellular (MAR10833)
   H+ [extracellular] + Histidyl-Methionine [extracellular] -> H+ [cytosol] + Histidyl-Methionine [cytosol]
   Genes: SLC15A1 or SLC15A2 Closed in the default model.

3066. Transport of HisMetGln, Extracellular (MAR10834)
   H+ [extracellular] + Histidyl-Methionyl-Glutamine [extracellular] -> H+ [cytosol] + Histidyl-Methionyl-Glutamine [cytosol]
   Genes: SLC15A1 or SLC15A2 Closed in the default model.

3067. Transport of HisPheArg, Extracellular (MAR10835)
   H+ [extracellular] + Histidyl-Phenylalanyl-Arginine [extracellular] -> H+ [cytosol] + Histidyl-Phenylalanyl-Arginine [cytosol]
   Genes: SLC15A1 or SLC15A2 Closed in the default model.

3068. Transport of HisProLys, Extracellular (MAR10836)
   H+ [extracellular] + Histidyl-Prolyl-Lysine [extracellular] -> H+ [cytosol] + Histidyl-Prolyl-Lysine [cytosol]
   Genes: SLC15A1 or SLC15A2 Closed in the default model.

3069. Transport of HisTrpHis, Extracellular (MAR10837)
   H+ [extracellular] + Histidyl-Tryptophanyl-Histidine [extracellular] -> H+ [cytosol] + Histidyl-Tryptophanyl-Histidine [cytosol]
   Genes: SLC15A1 or SLC15A2 Closed in the default model.

3070. Transport of IleArgIle, Extracellular (MAR10838)
   H+ [extracellular] + Isoleucyl-Arginyl-Isoleucine [extracellular] -> H+ [cytosol] + Isoleucyl-Arginyl-Isoleucine [cytosol]
   Genes: SLC15A1 or SLC15A2 Closed in the default model.

3071. Transport of IleAsnHis, Extracellular (MAR10839)
   H+ [extracellular] + Isoleucyl-Asparaginyl-Histidine [extracellular] -> H+ [cytosol] + Isoleucyl-Asparaginyl-Histidine [cytosol]
   Genes: SLC15A1 or SLC15A2 Closed in the default model.

3072. Transport of IleAsp, Extracellular (MAR10840)
   H+ [extracellular] + Isolecyl-Aspartate [extracellular] -> H+ [cytosol] + Isolecyl-Aspartate [cytosol]
   Genes: SLC15A1 or SLC15A2 Closed in the default model.

3073. Transport of IleGlnGlu, Extracellular (MAR10841)
   H+ [extracellular] + Isolecyl-Glutaminyl-Glutamate [extracellular] -> H+ [cytosol] + Isolecyl-Glutaminyl-Glutamate [cytosol]
   Genes: SLC15A1 or SLC15A2 Closed in the default model.

3074. Transport of IleGlyArg, Extracellular (MAR10842)
   H+ [extracellular] + Isolecyl-Glycyl-Arginine [extracellular] -> H+ [cytosol] + Isolecyl-Glycyl-Arginine [cytosol]
   Genes: SLC15A1 or SLC15A2 Closed in the default model.

3075. Transport of IleProLys, Extracellular (MAR10843)
   H+ [extracellular] + Isolecyl-Prolyl-Lysine [extracellular] -> H+ [cytosol] + Isolecyl-Prolyl-Lysine [cytosol]
   Genes: SLC15A1 or SLC15A2 Closed in the default model.

3076. Transport of IleSerArg, Extracellular (MAR10844)
   H+ [extracellular] + Isolecyl-Seryl-Arginine [extracellular] -> H+ [cytosol] + Isolecyl-Seryl-Arginine [cytosol]
   Genes: SLC15A1 or SLC15A2 Closed in the default model.

3077. Transport of IleTrptyr, Extracellular (MAR10845)
   H+ [extracellular] + Isolecyl-Tryptophanyl-Tyrosine [extracellular] -> H+ [cytosol] + Isolecyl-Tryptophanyl-Tyrosine [cytosol]
   Genes: SLC15A1 or SLC15A2 Closed in the default model.

3078. Transport of LeuAlaArg, Extracellular (MAR10846)
   H+ [extracellular] + Leucyl-Alanyl-Arginine [extracellular] -> H+ [cytosol] + Leucyl-Alanyl-Arginine [cytosol]
   Genes: SLC15A1 or SLC15A2 Closed in the default model.

3079. Transport of LeuAsnAsp, Extracellular (MAR10847)
   H+ [extracellular] + Leucyl-Asparaginyl-Aspartate [extracellular] -> H+ [cytosol] + Leucyl-Asparaginyl-Aspartate [cytosol]
   Genes: SLC15A1 or SLC15A2 Closed in the default model.

3080. Transport of LeuAspLys, Extracellular (MAR10848)
   H+ [extracellular] + Leucyl-Aspartyl-Lysine [extracellular] -> H+ [cytosol] + Leucyl-Aspartyl-Lysine [cytosol]
   Genes: SLC15A1 or SLC15A2 Closed in the default model.

3081. Transport of LeuLeuTrp, Extracellular (MAR10849)
   H+ [extracellular] + Leucyl-Leucyl-Tryptophan [extracellular] -> H+ [cytosol] + Leucyl-Leucyl-Tryptophan [cytosol]
   Genes: SLC15A1 or SLC15A2 Closed in the default model.

3082. Transport of LeuPro, Extracellular (MAR10850)
   H+ [extracellular] + Leucyl-Proline [extracellular] -> H+ [cytosol] + Leucyl-Proline [cytosol]
   Genes: SLC15A1 or SLC15A2 Closed in the default model.

3083. Transport of LeuProArg, Extracellular (MAR10851)
   H+ [extracellular] + Leucyl-Prolyl-Arginine [extracellular] -> H+ [cytosol] + Leucyl-Prolyl-Arginine [cytosol]
   Genes: SLC15A1 or SLC15A2 Closed in the default model.

3084. Transport of LeuSerTrp, Extracellular (MAR10852)
   H+ [extracellular] + Leucyl-Seryl-Tryptophan [extracellular] -> H+ [cytosol] + Leucyl-Seryl-Tryptophan [cytosol]
   Genes: SLC15A1 or SLC15A2 Closed in the default model.

3085. Transport of LeuTrp, Extracellular (MAR10853)
   H+ [extracellular] + Leucyl-Tryptophan [extracellular] -> H+ [cytosol] + Leucyl-Tryptophan [cytosol]
   Genes: SLC15A1 or SLC15A2 Closed in the default model.

3086. Transport of LeuTrpArg, Extracellular (MAR10854)
   H+ [extracellular] + Leucyl-Tryptophanyl-Arginine [extracellular] -> H+ [cytosol] + Leucyl-Tryptophanyl-Arginine [cytosol]
   Genes: SLC15A1 or SLC15A2 Closed in the default model.

3087. Transport of Leutyrtyr, Extracellular (MAR10855)
   H+ [extracellular] + Leucyl-Tyrosyl-Tyrosine [extracellular] -> H+ [cytosol] + Leucyl-Tyrosyl-Tyrosine [cytosol]
   Genes: SLC15A1 or SLC15A2 Closed in the default model.

3088. Transport of LeuVal, Extracellular (MAR10856)
   H+ [extracellular] + Leucyl-Valine [extracellular] -> H+ [cytosol] + Leucyl-Valine [cytosol]
   Genes: SLC15A1 or SLC15A2 Closed in the default model.

3089. Transport of LysArgLeu, Extracellular (MAR10857)
   H+ [extracellular] + Lysyl-Arginyl-Leucine [extracellular] -> H+ [cytosol] + Lysyl-Arginyl-Leucine [cytosol]
   Genes: SLC15A1 or SLC15A2 Closed in the default model.

3090. Transport of LysCysHis, Extracellular (MAR10858)
   H+ [extracellular] + Lysyl-Cysteinyl-Histidine [extracellular] -> H+ [cytosol] + Lysyl-Cysteinyl-Histidine [cytosol]
   Genes: SLC15A1 or SLC15A2 Closed in the default model.

3091. Transport of LysGlnPhe, Extracellular (MAR10859)
   H+ [extracellular] + Lysyl-Glutaminyl-Phenylalanine [extracellular] -> H+ [cytosol] + Lysyl-Glutaminyl-Phenylalanine [cytosol]
   Genes: SLC15A1 or SLC15A2 Closed in the default model.

3092. Transport of LysGluGlu, Extracellular (MAR10860)
   H+ [extracellular] + Lysyl-Glutamyl-Glutamate [extracellular] -> H+ [cytosol] + Lysyl-Glutamyl-Glutamate [cytosol]
   Genes: SLC15A1 or SLC15A2 Closed in the default model.

3093. Transport of LysLysLys, Extracellular (MAR10861)
   H+ [extracellular] + Lysyl-Lysyl-Lysine [extracellular] -> H+ [cytosol] + Lysyl-Lysyl-Lysine [cytosol]
   Genes: SLC15A1 or SLC15A2 Closed in the default model.

3094. Transport of LysPheIle, Extracellular (MAR10862)
   H+ [extracellular] + Lysyl-Phenylalanyl-Isoleucine [extracellular] -> H+ [cytosol] + Lysyl-Phenylalanyl-Isoleucine [cytosol]
   Genes: SLC15A1 or SLC15A2 Closed in the default model.

3095. Transport of LysTrpArg, Extracellular (MAR10863)
   H+ [extracellular] + Lysyl-Tryptophanyl-Arginine [extracellular] -> H+ [cytosol] + Lysyl-Tryptophanyl-Arginine [cytosol]
   Genes: SLC15A1 or SLC15A2 Closed in the default model.

3096. Transport of LystyrIle, Extracellular (MAR10864)
   H+ [extracellular] + Lysyl-Tyrosyl-Isoleucine [extracellular] -> H+ [cytosol] + Lysyl-Tyrosyl-Isoleucine [cytosol]
   Genes: SLC15A1 or SLC15A2 Closed in the default model.

3097. Transport of LysValPhe, Extracellular (MAR10865)
   H+ [extracellular] + Lysyl-Valyl-Phenylalanine [extracellular] -> H+ [cytosol] + Lysyl-Valyl-Phenylalanine [cytosol]
   Genes: SLC15A1 or SLC15A2 Closed in the default model.

3098. Transport of LysValTrp, Extracellular (MAR10866)
   H+ [extracellular] + Lysyl-Valyl-Tryptophan [extracellular] -> H+ [cytosol] + Lysyl-Valyl-Tryptophan [cytosol]
   Genes: SLC15A1 or SLC15A2 Closed in the default model.

3099. Transport of MetArgLeu, Extracellular (MAR10867)
   H+ [extracellular] + Methionyl-Arginyl-Leucine [extracellular] -> H+ [cytosol] + Methionyl-Arginyl-Leucine [cytosol]
   Genes: SLC15A1 or SLC15A2 Closed in the default model.

3100. Transport of MetAsntyr, Extracellular (MAR10868)
   H+ [extracellular] + Methionyl-Asparaginyl-Tyrosine [extracellular] -> H+ [cytosol] + Methionyl-Asparaginyl-Tyrosine [cytosol]
   Genes: SLC15A1 or SLC15A2 Closed in the default model.

3101. Transport of MetGlntyr, Extracellular (MAR10869)
   H+ [extracellular] + Methionyl-Glutaminyl-Tyrosine [extracellular] -> H+ [cytosol] + Methionyl-Glutaminyl-Tyrosine [cytosol]
   Genes: SLC15A1 or SLC15A2 Closed in the default model.

3102. Transport of MetGlyArg, Extracellular (MAR10870)
   H+ [extracellular] + Methionyl-Glycyl-Arginine [extracellular] -> H+ [cytosol] + Methionyl-Glycyl-Arginine [cytosol]
   Genes: SLC15A1 or SLC15A2 Closed in the default model.

3103. Transport of MetHisLys, Extracellular (MAR10871)
   H+ [extracellular] + Methionyl-Histidyl-Lysine [extracellular] -> H+ [cytosol] + Methionyl-Histidyl-Lysine [cytosol]
   Genes: SLC15A1 or SLC15A2 Closed in the default model.

3104. Transport of MetMetIle, Extracellular (MAR10872)
   H+ [extracellular] + Methionyl-Methionyl-Isoleucine [extracellular] -> H+ [cytosol] + Methionyl-Methionyl-Isoleucine [cytosol]
   Genes: SLC15A1 or SLC15A2 Closed in the default model.

3105. Transport of MetPheArg, Extracellular (MAR10873)
   H+ [extracellular] + Methionyl-Phenylalanyl-Arginine [extracellular] -> H+ [cytosol] + Methionyl-Phenylalanyl-Arginine [cytosol]
   Genes: SLC15A1 or SLC15A2 Closed in the default model.

3106. Transport of MetTrpPhe, Extracellular (MAR10874)
   H+ [extracellular] + Methionyl-Tryptophanyl-Phenylalanine [extracellular] -> H+ [cytosol] + Methionyl-Tryptophanyl-Phenylalanine [cytosol]
   Genes: SLC15A1 or SLC15A2 Closed in the default model.

3107. Transport of PheAsnMet, Extracellular (MAR10875)
   H+ [extracellular] + Phenylalanyl-Asparaginyl-Methionine [extracellular] -> H+ [cytosol] + Phenylalanyl-Asparaginyl-Methionine [cytosol]
   Genes: SLC15A1 or SLC15A2 Closed in the default model.

3108. Transport of PheAsp, Extracellular (MAR10876)
   H+ [extracellular] + Phenylalanyl-Aspartate [extracellular] -> H+ [cytosol] + Phenylalanyl-Aspartate [cytosol]
   Genes: SLC15A1 or SLC15A2 Closed in the default model.

3109. Transport of PheGlnPhe, Extracellular (MAR10877)
   H+ [extracellular] + Phenylalanyl-Glutaminyl-Phenylalanine [extracellular] -> H+ [cytosol] + Phenylalanyl-Glutaminyl-Phenylalanine [cytosol]
   Genes: SLC15A1 or SLC15A2 Closed in the default model.

3110. Transport of PheLeu, Extracellular (MAR10878)
   H+ [extracellular] + Phenylalanyl-Leucine [extracellular] -> H+ [cytosol] + Phenylalanyl-Leucine [cytosol]
   Genes: SLC15A1 or SLC15A2 Closed in the default model.

3111. Transport of PheLeuAsp, Extracellular (MAR10879)
   H+ [extracellular] + Phenylalanyl-Leucyl-Aspartate [extracellular] -> H+ [cytosol] + Phenylalanyl-Leucyl-Aspartate [cytosol]
   Genes: SLC15A1 or SLC15A2 Closed in the default model.

3112. Transport of PheLeuHis, Extracellular (MAR10880)
   H+ [extracellular] + Phenylalanyl-Leucyl-Histidine [extracellular] -> H+ [cytosol] + Phenylalanyl-Leucyl-Histidine [cytosol]
   Genes: SLC15A1 or SLC15A2 Closed in the default model.

3113. Transport of PheLysAla, Extracellular (MAR10881)
   H+ [extracellular] + Phenylalanyl-Lysyl-Alanine [extracellular] -> H+ [cytosol] + Phenylalanyl-Lysyl-Alanine [cytosol]
   Genes: SLC15A1 or SLC15A2 Closed in the default model.

3114. Transport of PheLysPro, Extracellular (MAR10882)
   H+ [extracellular] + Phenylalanyl-Lysyl-Proline [extracellular] -> H+ [cytosol] + Phenylalanyl-Lysyl-Proline [cytosol]
   Genes: SLC15A1 or SLC15A2 Closed in the default model.

3115. Transport of PhePhe, Extracellular (MAR10883)
   H+ [extracellular] + Phenylalanyl-Phenylalanine [extracellular] -> H+ [cytosol] + Phenylalanyl-Phenylalanine [cytosol]
   Genes: SLC15A1 or SLC15A2 Closed in the default model.

3116. Transport of PhePheAsn, Extracellular (MAR10884)
   H+ [extracellular] + Phenylalanyl-Phenylalaninyl-Asparagine [extracellular] -> H+ [cytosol] + Phenylalanyl-Phenylalaninyl-Asparagine [cytosol]
   Genes: SLC15A1 or SLC15A2 Closed in the default model.

3117. Transport of PhePheThr, Extracellular (MAR10885)
   H+ [extracellular] + Phenylalanyl-Phenylalaninyl-Threonine [extracellular] -> H+ [cytosol] + Phenylalanyl-Phenylalaninyl-Threonine [cytosol]
   Genes: SLC15A1 or SLC15A2 Closed in the default model.

3118. Transport of PheProArg, Extracellular (MAR10886)
   H+ [extracellular] + Phenylalanyl-Prolyl-Arginine [extracellular] -> H+ [cytosol] + Phenylalanyl-Prolyl-Arginine [cytosol]
   Genes: SLC15A1 or SLC15A2 Closed in the default model.

3119. Transport of PheSerTrp, Extracellular (MAR10887)
   H+ [extracellular] + Phenylalanyl-Seryl-Tryptophan [extracellular] -> H+ [cytosol] + Phenylalanyl-Seryl-Tryptophan [cytosol]
   Genes: SLC15A1 or SLC15A2 Closed in the default model.

3120. Transport of PheThrLys, Extracellular (MAR10888)
   H+ [extracellular] + Phenylalanyl-Threonyl-Lysine [extracellular] -> H+ [cytosol] + Phenylalanyl-Threonyl-Lysine [cytosol]
   Genes: SLC15A1 or SLC15A2 Closed in the default model.

3121. Transport of PheTrpLeu, Extracellular (MAR10889)
   H+ [extracellular] + Phenylalanyl-Tryptophanyl-Leucine [extracellular] -> H+ [cytosol] + Phenylalanyl-Tryptophanyl-Leucine [cytosol]
   Genes: SLC15A1 or SLC15A2 Closed in the default model.

3122. Transport of Phetyr, Extracellular (MAR10890)
   H+ [extracellular] + Phenylalanyl-Tyrosine [extracellular] -> H+ [cytosol] + Phenylalanyl-Tyrosine [cytosol]
   Genes: SLC15A1 or SLC15A2 Closed in the default model.

3123. Transport of PhetyrGln, Extracellular (MAR10891)
   H+ [extracellular] + Phenylalanyl-Tyrosinyl-Glutamine [extracellular] -> H+ [cytosol] + Phenylalanyl-Tyrosinyl-Glutamine [cytosol]
   Genes: SLC15A1 or SLC15A2 Closed in the default model.

3124. Transport of PhetyrLys, Extracellular (MAR10892)
   H+ [extracellular] + Phenylalanyl-Tyrosinyl-Lysine [extracellular] -> H+ [cytosol] + Phenylalanyl-Tyrosinyl-Lysine [cytosol]
   Genes: SLC15A1 or SLC15A2 Closed in the default model.

3125. Transport of ProArgAsp, Extracellular (MAR10893)
   H+ [extracellular] + Prolyl-Arginyl-Aspartate [extracellular] -> H+ [cytosol] + Prolyl-Arginyl-Aspartate [cytosol]
   Genes: SLC15A1 or SLC15A2 Closed in the default model.

3126. Transport of ProArgCys, Extracellular (MAR10894)
   H+ [extracellular] + Prolyl-Arginyl-Cysteine [extracellular] -> H+ [cytosol] + Prolyl-Arginyl-Cysteine [cytosol]
   Genes: SLC15A1 or SLC15A2 Closed in the default model.

3127. Transport of ProAsnCys, Extracellular (MAR10895)
   H+ [extracellular] + Prolyl-Asparaginyl-Cysteine [extracellular] -> H+ [cytosol] + Prolyl-Asparaginyl-Cysteine [cytosol]
   Genes: SLC15A1 or SLC15A2 Closed in the default model.

3128. Transport of ProCys, Extracellular (MAR10896)
   H+ [extracellular] + Prolyl-Cysteine [extracellular] -> H+ [cytosol] + Prolyl-Cysteine [cytosol]
   Genes: SLC15A1 or SLC15A2 Closed in the default model.

3129. Transport of ProGlnPro, Extracellular (MAR10897)
   H+ [extracellular] + Prolyl-Glutaminyl-Proline [extracellular] -> H+ [cytosol] + Prolyl-Glutaminyl-Proline [cytosol]
   Genes: SLC15A1 or SLC15A2 Closed in the default model.

3130. Transport of ProGluLys, Extracellular (MAR10898)
   H+ [extracellular] + Prolyl-Glutamatsyl-Lysine [extracellular] -> H+ [cytosol] + Prolyl-Glutamatsyl-Lysine [cytosol]
   Genes: SLC15A1 or SLC15A2 Closed in the default model.

3131. Transport of ProHis, Extracellular (MAR10899)
   H+ [extracellular] + Prolyl-Histidine [extracellular] -> H+ [cytosol] + Prolyl-Histidine [cytosol]
   Genes: SLC15A1 or SLC15A2 Closed in the default model.

3132. Transport of ProHistyr, Extracellular (MAR10900)
   H+ [extracellular] + Prolyl-Histidyl-Tyrosine [extracellular] -> H+ [cytosol] + Prolyl-Histidyl-Tyrosine [cytosol]
   Genes: SLC15A1 or SLC15A2 Closed in the default model.

3133. Transport of ProLeuArg, Extracellular (MAR10901)
   H+ [extracellular] + Prolyl-Leucyl-Arginine [extracellular] -> H+ [cytosol] + Prolyl-Leucyl-Arginine [cytosol]
   Genes: SLC15A1 or SLC15A2 Closed in the default model.

3134. Transport of ProLysPro, Extracellular (MAR10902)
   H+ [extracellular] + Prolyl-Lysyl-Proline [extracellular] -> H+ [cytosol] + Prolyl-Lysyl-Proline [cytosol]
   Genes: SLC15A1 or SLC15A2 Closed in the default model.

3135. Transport of ProPhe, Extracellular (MAR10903)
   H+ [extracellular] + Prolyl-Phenylalanine [extracellular] -> H+ [cytosol] + Prolyl-Phenylalanine [cytosol]
   Genes: SLC15A1 or SLC15A2 Closed in the default model.

3136. Transport of ProProArg, Extracellular (MAR10904)
   H+ [extracellular] + Prolyl-Prolyl-Arginine [extracellular] -> H+ [cytosol] + Prolyl-Prolyl-Arginine [cytosol]
   Genes: SLC15A1 or SLC15A2 Closed in the default model.

3137. Transport of ProProPro, Extracellular (MAR10905)
   H+ [extracellular] + Prolyl-Prolyl-Proline [extracellular] -> H+ [cytosol] + Prolyl-Prolyl-Proline [cytosol]
   Genes: SLC15A1 or SLC15A2 Closed in the default model.

3138. Transport of ProTrpLys, Extracellular (MAR10906)
   H+ [extracellular] + Prolyl-Tryptophanyl-Lysine [extracellular] -> H+ [cytosol] + Prolyl-Tryptophanyl-Lysine [cytosol]
   Genes: SLC15A1 or SLC15A2 Closed in the default model.

3139. Transport of ProTrpThr, Extracellular (MAR10907)
   H+ [extracellular] + Prolyl-Tryptophanyl-Threonine [extracellular] -> H+ [cytosol] + Prolyl-Tryptophanyl-Threonine [cytosol]
   Genes: SLC15A1 or SLC15A2 Closed in the default model.

3140. Transport of ProValGln, Extracellular (MAR10908)
   H+ [extracellular] + Prolyl-Valyl-Glutamine [extracellular] -> H+ [cytosol] + Prolyl-Valyl-Glutamine [cytosol]
   Genes: SLC15A1 or SLC15A2 Closed in the default model.

3141. Transport of SerArgAla, Extracellular (MAR10909)
   H+ [extracellular] + Seryl-Arginyl-Alanine [extracellular] -> H+ [cytosol] + Seryl-Arginyl-Alanine [cytosol]
   Genes: SLC15A1 or SLC15A2 Closed in the default model.

3142. Transport of SerArgTrp, Extracellular (MAR10910)
   H+ [extracellular] + Seryl-Arginyl-Tryptophan [extracellular] -> H+ [cytosol] + Seryl-Arginyl-Tryptophan [cytosol]
   Genes: SLC15A1 or SLC15A2 Closed in the default model.

3143. Transport of SerCysArg, Extracellular (MAR10911)
   H+ [extracellular] + Seryl-Cysteinyl-Arginine [extracellular] -> H+ [cytosol] + Seryl-Cysteinyl-Arginine [cytosol]
   Genes: SLC15A1 or SLC15A2 Closed in the default model.

3144. Transport of SerGlyGlu, Extracellular (MAR10912)
   H+ [extracellular] + Seryl-Glycyl-Glutamate [extracellular] -> H+ [cytosol] + Seryl-Glycyl-Glutamate [cytosol]
   Genes: SLC15A1 or SLC15A2 Closed in the default model.

3145. Transport of SerLysHis, Extracellular (MAR10913)
   H+ [extracellular] + Seryl-Lysyl-Histidine [extracellular] -> H+ [cytosol] + Seryl-Lysyl-Histidine [cytosol]
   Genes: SLC15A1 or SLC15A2 Closed in the default model.

3146. Transport of SerPheLys, Extracellular (MAR10914)
   H+ [extracellular] + Seryl-Phenylalanyl-Lysine [extracellular] -> H+ [cytosol] + Seryl-Phenylalanyl-Lysine [cytosol]
   Genes: SLC15A1 or SLC15A2 Closed in the default model.

3147. Transport of SerTrpHis, Extracellular (MAR10915)
   H+ [extracellular] + Seryl-Tryptophanyl-Histidine [extracellular] -> H+ [cytosol] + Seryl-Tryptophanyl-Histidine [cytosol]
   Genes: SLC15A1 or SLC15A2 Closed in the default model.

3148. Transport of ThrArgtyr, Extracellular (MAR10916)
   H+ [extracellular] + Threonyl-Arginyl-Tyrosine [extracellular] -> H+ [cytosol] + Threonyl-Arginyl-Tyrosine [cytosol]
   Genes: SLC15A1 or SLC15A2 Closed in the default model.

3149. Transport of ThrAsntyr, Extracellular (MAR10917)
   H+ [extracellular] + Threonyl-Asparaginyl-Tyrosine [extracellular] -> H+ [cytosol] + Threonyl-Asparaginyl-Tyrosine [cytosol]
   Genes: SLC15A1 or SLC15A2 Closed in the default model.

3150. Transport of ThrGlnGlu, Extracellular (MAR10918)
   H+ [extracellular] + Threonyl-Glutaminyl-Glutamate [extracellular] -> H+ [cytosol] + Threonyl-Glutaminyl-Glutamate [cytosol]
   Genes: SLC15A1 or SLC15A2 Closed in the default model.

3151. Transport of ThrGlntyr, Extracellular (MAR10919)
   H+ [extracellular] + Threonyl-Glutaminyl-Tyrosine [extracellular] -> H+ [cytosol] + Threonyl-Glutaminyl-Tyrosine [cytosol]
   Genes: SLC15A1 or SLC15A2 Closed in the default model.

3152. Transport of ThrHisHis, Extracellular (MAR10920)
   H+ [extracellular] + Threonyl-Histidinyl-Histidine [extracellular] -> H+ [cytosol] + Threonyl-Histidinyl-Histidine [cytosol]
   Genes: SLC15A1 or SLC15A2 Closed in the default model.

3153. Transport of ThrIleArg, Extracellular (MAR10921)
   H+ [extracellular] + Threonyl-Isoleucyl-Arginine [extracellular] -> H+ [cytosol] + Threonyl-Isoleucyl-Arginine [cytosol]
   Genes: SLC15A1 or SLC15A2 Closed in the default model.

3154. Transport of ThrMetArg, Extracellular (MAR10922)
   H+ [extracellular] + Threonyl-Methionyl-Arginine [extracellular] -> H+ [cytosol] + Threonyl-Methionyl-Arginine [cytosol]
   Genes: SLC15A1 or SLC15A2 Closed in the default model.

3155. Transport of ThrPheArg, Extracellular (MAR10923)
   H+ [extracellular] + Threonyl-Phenylalanyl-Arginine [extracellular] -> H+ [cytosol] + Threonyl-Phenylalanyl-Arginine [cytosol]
   Genes: SLC15A1 or SLC15A2 Closed in the default model.

3156. Transport of ThrSerArg, Extracellular (MAR10924)
   H+ [extracellular] + Threonyl-Seryl-Arginine [extracellular] -> H+ [cytosol] + Threonyl-Seryl-Arginine [cytosol]
   Genes: SLC15A1 or SLC15A2 Closed in the default model.

3157. Transport of ThrThrArg, Extracellular (MAR10925)
   H+ [extracellular] + Threonyl-Threonyl-Arginine [extracellular] -> H+ [cytosol] + Threonyl-Threonyl-Arginine [cytosol]
   Genes: SLC15A1 or SLC15A2 Closed in the default model.

3158. Transport of ThrtyrMet, Extracellular (MAR10926)
   H+ [extracellular] + Threonyl-Tyrosyl-Methionine [extracellular] -> H+ [cytosol] + Threonyl-Tyrosyl-Methionine [cytosol]
   Genes: SLC15A1 or SLC15A2 Closed in the default model.

3159. Transport of TrpAlaPro, Extracellular (MAR10927)
   H+ [extracellular] + Tryptophanyl-Alanyl-Proline [extracellular] -> H+ [cytosol] + Tryptophanyl-Alanyl-Proline [cytosol]
   Genes: SLC15A1 or SLC15A2 Closed in the default model.

3160. Transport of TrpArgAla, Extracellular (MAR10928)
   H+ [extracellular] + Tryptophanyl-Arginyl-Alanine [extracellular] -> H+ [cytosol] + Tryptophanyl-Arginyl-Alanine [cytosol]
   Genes: SLC15A1 or SLC15A2 Closed in the default model.

3161. Transport of TrpAspAsp, Extracellular (MAR10929)
   H+ [extracellular] + Tryptophanyl-Aspartyl-Aspartate [extracellular] -> H+ [cytosol] + Tryptophanyl-Aspartyl-Aspartate [cytosol]
   Genes: SLC15A1 or SLC15A2 Closed in the default model.

3162. Transport of TrpGlnGln, Extracellular (MAR10930)
   H+ [extracellular] + Tryptophanyl-Glutaminyl-Glutamine [extracellular] -> H+ [cytosol] + Tryptophanyl-Glutaminyl-Glutamine [cytosol]
   Genes: SLC15A1 or SLC15A2 Closed in the default model.

3163. Transport of TrpGluGly, Extracellular (MAR10931)
   H+ [extracellular] + Tryptophanyl-Glutamyl-Glycine [extracellular] -> H+ [cytosol] + Tryptophanyl-Glutamyl-Glycine [cytosol]
   Genes: SLC15A1 or SLC15A2 Closed in the default model.

3164. Transport of TrpGluLeu, Extracellular (MAR10932)
   H+ [extracellular] + Tryptophanyl-Glutamyl-Leucine [extracellular] -> H+ [cytosol] + Tryptophanyl-Glutamyl-Leucine [cytosol]
   Genes: SLC15A1 or SLC15A2 Closed in the default model.

3165. Transport of TrpGluPro, Extracellular (MAR10933)
   H+ [extracellular] + Tryptophanyl-Glutamyl-Proline [extracellular] -> H+ [cytosol] + Tryptophanyl-Glutamyl-Proline [cytosol]
   Genes: SLC15A1 or SLC15A2 Closed in the default model.

3166. Transport of TrpGlutyr, Extracellular (MAR10934)
   H+ [extracellular] + Tryptophanyl-Glutamyl-Tyrosine [extracellular] -> H+ [cytosol] + Tryptophanyl-Glutamyl-Tyrosine [cytosol]
   Genes: SLC15A1 or SLC15A2 Closed in the default model.

3167. Transport of TrpGlyLeu, Extracellular (MAR10935)
   H+ [extracellular] + Tryptophanyl-Glycyl-Leucine [extracellular] -> H+ [cytosol] + Tryptophanyl-Glycyl-Leucine [cytosol]
   Genes: SLC15A1 or SLC15A2 Closed in the default model.

3168. Transport of TrpGlyPhe, Extracellular (MAR10936)
   H+ [extracellular] + Tryptophanyl-Glycyl-Phenylalanine [extracellular] -> H+ [cytosol] + Tryptophanyl-Glycyl-Phenylalanine [cytosol]
   Genes: SLC15A1 or SLC15A2 Closed in the default model.